MetaCyc:GDP-mannose biosynthesis in an organism or community that the file does not name
Subsystem of Model Exported from COBRA Toolbox (emilpaulitz/PCM), a genome-scale metabolic model of an organism or community that the file does not name. It holds 7 reactions and 1 gene.

- 2 H+, proton + D-Mannose 6-phosphate + 0.447825 prot_standard -> D-Fructose 6-phosphate in the chloroplast. D-mannose-6-phosphate aldose-ketose-isomerase (EC 5.3.1.8), no gene assigned. Evidence and GPR from Uniprot or BRENDA
- D-Fructose 6-phosphate + 0.447825 prot_standard -> 2 H+, proton + D-Mannose 6-phosphate in the chloroplast. D-mannose-6-phosphate aldose-ketose-isomerase (reversible) (EC 5.3.1.8), no gene assigned. Evidence and GPR from Uniprot or BRENDA
- H+, proton + D-Mannose 1-phosphate + Guanosine triphosphate + 0.447825 prot_standard -> Diphosphate, Pyrophosphate + GDP-mannose in the chloroplast. GTP:alpha-D-mannose-1-phosphate guanylyltransferase (EC 2.7.7.13), no gene assigned. Imported from aragem model, gpr from Uniprot
- 2 H+, proton + D-Mannose 6-phosphate + 0.447825 prot_standard -> D-Mannose 1-phosphate in the chloroplast. D-mannose 6-phosphate 1,6-phosphomutase (EC 5.4.2.8), no gene assigned. Evidence and GPR from Uniprot or BRENDA
- D-Mannose 1-phosphate + 0.447825 prot_standard -> 2 H+, proton + D-Mannose 6-phosphate in the chloroplast. D-mannose 6-phosphate 1,6-phosphomutase (reversible) (EC 5.4.2.8), no gene assigned. Evidence and GPR from Uniprot or BRENDA
- D-Fructose 6-phosphate + 0.0239154 prot_G01142 -> alpha-D-Glucose 6-phosphate in the chloroplast. alpha-D-Glucose 6-phosphate ketol-isomerase (reversible) (EC 5.3.1.9), encoded by ATBay_0_4G31590.
- alpha-D-Glucose 6-phosphate + 0.00466817 prot_G01142 -> D-Fructose 6-phosphate in the chloroplast. alpha-D-Glucose 6-phosphate ketol-isomerase (EC 5.3.1.9), encoded by ATBay_0_4G31590.